adenosine deoxyribonucleotides de novo biosynthesis in an organism or community that the file does not name
Subsystem of filtered-Reactions.tbl (DriesClose/Validation-PaRMMoSaHN), a genome-scale metabolic model of an organism or community that the file does not name. It holds 5 reactions and 1 gene.

- ADP + trdrd → H2O + dADP + trdox in the cytosol. 2'-Deoxyadenosine 5'-diphosphate:oxidized-thioredoxin 2'-oxidoreductase (EC 1.17.4.1), encoded by EGBHEG_24050.
- H2O + trdox + 2'-Deoxyribonucleoside diphosphate ⇌ trdrd + Ribonucleoside diphosphate in the cytosol. 2'-Deoxyribonucleoside diphosphate:oxidized-thioredoxin 2'-oxidoreductase (EC 1.17.4.1), encoded by EGBHEG_24050.
- GDP + trdrd → H2O + dGDP + trdox in the cytosol. 2'-Deoxyguanosine 5'-diphosphate:oxidized-thioredoxin 2'-oxidoreductase (EC 1.17.4.1), encoded by EGBHEG_24050.
- UDP + trdrd → H2O + dUDP + trdox in the cytosol. 2'-Deoxyuridine 5'-diphosphate:oxidized-thioredoxin 2'-oxidoreductase (EC 1.17.4.1), encoded by EGBHEG_24050.
- CDP + trdrd → H2O + dCDP + trdox in the cytosol. 2'-Deoxycytidine diphosphate:oxidized-thioredoxin 2'-oxidoreductase (EC 1.17.4.1), encoded by EGBHEG_24050.